Exchange and demand reactions in Roseburia faecis 2789STDY5608863
Subsystem of EMBL GEMs Roseburia faecis 2789STDY5608863, a genome-scale metabolic model of Roseburia faecis 2789STDY5608863. It holds 143 reactions.

Boundary reactions, extracellular space, both ways: (R)-Propane-1,2-diol; (S)-Propane-1,2-diol; D-Glucose; H2O; Meso-2,6-Diaminoheptanedioate; H+; 2-Phosphoglycolate; L-Leucine; 3-Methylbutanoic acid; 3-Oxoadipate; 4-Aminobenzoate; L-Alanine; Chloride; 5-Methylthio-D-ribose; Dextrin; L-Arabinose; 4-Aminobutanoate; Acetoacetate; Acetaldehyde; Acetate; Phosphate; Riboflavin; Ammonium; Adenine; L-Malate; D-Alanyl-D-alanine; D-Alanine; Glycine; L-Threonine; L-Arginine; Cys-Gly; Maltose; Maltotriose; Starch n=1200 repeat units (300 repeat units amylose, 900 repeat units amylopectin, corresponds to potatoe starch); Amylose (n=300 repeat units, alpha-1,4-glc); N-Acetyl-D-glucosamine(anhydrous)N-Acetylmuramic acid; D Arabinose; Fe3+; L-Lysine; Ornithine; L-Aspartate; Potassium; L-Proline; Methanol; Butanol; Butyrate (n-C4:0); Benzoate; Calcium; 1,5-Diaminopentane; Citrate; Magnesium; Mn2+; Co2+; Zinc; Succinate; Formate; CO2; Cytosine; Cu2+; O2; L-Glutamate; Deoxycytidine; D-Lactate; D-Serine; Ethanol; H2; Fe2+; Folate; D-Fructose; Fumarate; Glycerophosphoglycerol; D-Galactose; Galactitol; D-Glucuronate; Beta-1,3/1,4-glucan (Barley, n=6, Glc beta1->3,4 Glc); Beta-1,3/1,4-glucan (Barley, n=4, Glc beta1->3,4 Glc); Glycerol 3-phosphate; Glycolate; Glycogen (n=1500 repeat units) (glc alpha 1,4/6 glc); Glycerol; Guanine; Hydrogen sulfide; 4-Hydroxyphenylacetate; Hypoxanthine; Alpha L Arabinan; Lactose; Laminaribiose; Laminarin (n=30 repeat units, beta -1,3 glc); L-Lyxose; Mannotetraose; Two linked disacharide pentapeptide murein units (uncrosslinked, middle of chain); Two disacharide linked murein units, pentapeptide crosslinked tetrapeptide (A2pm->D-ala) (middle of chain); Two disacharide linked murein units, pentapeptide corsslinked tripeptide (A2pm->A2pm) (middle of chain); Three linked disacharide pentapeptide murein units (uncrosslinked, middle of chain); Three disacharide linked murein units (pentapeptide crosslinked tetrapeptide (A2pm->D-ala) tetrapeptide corsslinked tetrapeptide (A2pm->D-ala)) (middle of chain); Two disacharide linked murein units, tetrapeptide corsslinked tetrapeptide (A2pm->D-ala) (middle of chain); Three disacharide linked murein units (tetrapeptide crosslinked tetrapeptide (A2pm->D-ala) & tetrapeptide corsslinked tetrapeptide (A2pm->D-ala)) (middle of chain); Two linked disacharide pentapeptide and tetrapeptide murein units (uncrosslinked, middle of chain); Two linked disacharide tetrapeptide murein units (uncrosslinked, middle of chain); Two linked disacharide tetrapeptide and tripeptide murein units (uncrosslinked, middle of chain); Two linked disacharide pentapeptide and tripeptide murein units (uncrosslinked, middle of chain); Melibiose; Molybdate; Undecaprenyl-diphospho-N-acetylmuramoyl-(N-acetylglucosamine)-L-ala-D-glu-meso-2,6-diaminopimeloyl-D-ala-D-ala; Undecaprenyl diphosphate; Methanesulfonate; Nitrite; Nitrate; Undecaprenyl diphosphate galactose-rhamnose-mannose-abequose-acetyl; Phthiocerol dimycocerosate A (Mtb); Propionate (n-C3:0); Putrescine; Pullulan (n=1200 repeat units, alpha-1,4 and alph-1,6 bounds); Pyruvate; Sulfate; Urate; L-Valine; Raffinose; Spermidine; Urea; D-Ribose; L-Rhamnose; D-Sorbitol; Sulfite; Sulfur; L-tartrate; Tetrathionate; Thymine; Toluene; Thiosulfate; Undecaprenyl phosphate; Uracil; Xanthine; Xylan (12 backbone units, 3 glcur side chain); Xylan (4 backbone units, 1 glcur side chain); Xylan (8 backbone units, 2 glcur side chain); Xylotriose; Xylobiose.

Boundary reactions, cytosol, leaves the system: 4-Hydroxy-benzyl alcohol; 5'-deoxyribose; 4-hydroxy-5-methyl-3(2H)-furanone; Molybdate; Siroheme.